A KEGG organism pathway
Organism: Varanus komodoensis (Komodo dragon) (Eukaryotes > Animals > Reptiles > Squamata) (part 9 of 14)
Genes are placed on KEGG's reference pathway by orthology. The organism may not use every step.

Further reactions:
* P1,P4-Bis(5'-adenosyl)tetraphosphate <=> ATP. P1,P4-Bis(5'-adenosyl)tetraphosphate + H2O <=> ATP + AMP (R00184, EC 3.6.1.17). Catalysed by bis(5'-nucleosidyl)-tetraphosphatase: NUDT2 (123030273).
* ATP <=> AMP. ATP + H2O <=> AMP + Diphosphate (R00087, EC 3.6.1.9). Catalysed by ectonucleotide pyrophosphatase/phosphodiesterase family member 1/3: 123020568, 123020578.
* ATP <=> 3',5'-Cyclic AMP. ATP <=> 3',5'-Cyclic AMP + Diphosphate (R00089, EC 4.6.1.1). Catalysed by adenylate cyclase 1: ADCY1; adenylate cyclase 2: ADCY2; adenylate cyclase 4: ADCY4; adenylate cyclase 5: ADCY5; adenylate cyclase 6: ADCY6; adenylate cyclase 7: ADCY7; adenylate cyclase 8: ADCY8; adenylate cyclase 9: ADCY9; adenylate cyclase 10: ADCY10.
* 3',5'-Cyclic AMP <=> AMP. 3',5'-Cyclic AMP + H2O <=> AMP (R00191, EC 3.1.4.17, 3.1.4.53). Catalysed by cAMP-specific phosphodiesterase 4: PDE4B (123028885), PDE4A (123030148), PDE4D (123031271), PDE4C (123036588); cGMP-inhibited 3',5'-cyclic phosphodiesterase B: PDE3B; dual 3',5'-cyclic-AMP and -GMP phosphodiesterase 11: PDE11A; calcium/calmodulin-dependent 3',5'-cyclic nucleotide phosphodiesterase: PDE1A, PDE1B, 123030854, PDE1C; cGMP-dependent 3',5'-cyclic phosphodiesterase: PDE2A; high affinity cAMP-specific 3',5'-cyclic phosphodiesterase 7: PDE7A (123020312), PDE7B (123020357); high affinity cAMP-specific and IBMX-insensitive 3',5'-cyclic phosphodiesterase 8: PDE8A (123027760), PDE8B (123031435); cAMP and cAMP-inhibited cGMP 3',5'-cyclic phosphodiesterase 10: PDE10A; cGMP-inhibited 3',5'-cyclic phosphodiesterase A: PDE3A.
* dATP <=> dADP. dATP + Pyruvate <=> dADP + Phosphoenolpyruvate (R01138, EC 2.7.1.40). Catalysed by pyruvate kinase: PKM; pyruvate kinase isozymes R/L: PKLR.
* dADP <=> dAMP. ATP + dAMP <=> ADP + dADP (R01547, EC 2.7.4.3). Catalysed by adenylate kinase: AK4, 123023833, AK2, AK7, AK8, AK1, AK5, 123029991; adenylate kinase: AK6; adenylate/nucleoside-diphosphate kinase: AK9.
* dAMP <=> Deoxyadenosine. dAMP + H2O <=> Deoxyadenosine + Orthophosphate (R02088, EC 3.1.3.5, 3.1.3.89). Catalysed by 5'-nucleotidase: 123016809, NT5C1A, 123021402, NT5M, NT5C2, 123030882, NT5C; 5'-deoxynucleotidase: HDDC2; 5'-nucleotidase: NT5E.
* Deoxyadenosine <=> Deoxyinosine. Deoxyadenosine + H2O <=> Deoxyinosine + Ammonia (R02556, EC 3.5.4.4). Catalysed by adenosine deaminase: ADA; adenosine deaminase CECR1: ADA2.
* Deoxyadenosine <=> Adenine. Deoxyadenosine + Orthophosphate <=> Adenine + 2-Deoxy-D-ribose 1-phosphate (R02557, EC 2.4.2.1). Catalysed by purine-nucleoside phosphorylase: PNP, 123036198.
* dAMP <=> Deoxyadenosine. ATP + Deoxyadenosine <=> ADP + dAMP (R02089, EC 2.7.1.76). Catalysed by deoxycitidine/deoxyadenosine/deoxyguanosine kinase: DCK, 123035949.
* Sulfite <=> Sulfate. Sulfite + Oxygen + H2O <=> Sulfate + Hydrogen peroxide (R00533, EC 1.8.3.1). Catalysed by sulfite oxidase: SUOX (123033087).
* Hydrogen sulfide <=> S-Sulfanylglutathione. Hydrogen sulfide + Glutathione + Quinone <=> S-Sulfanylglutathione + Hydroquinone (R11929, EC 1.8.5.8). Catalysed by eukaryotic sulfide quinone oxidoreductase: SQOR (123027705).
* S-Sulfanylglutathione <=> Sulfite. S-Sulfanylglutathione + Oxygen + H2O <=> Glutathione + Sulfite (R08678, EC 1.13.11.18). Catalysed by sulfur dioxygenase: ETHE1 (123025834).
* Cob(I)yrinate a,c diamide <=> Adenosyl cobyrinate a,c diamide. Cob(I)yrinate a,c diamide + ATP <=> Adenosyl cobyrinate a,c diamide + Triphosphate (R05220, EC 2.5.1.17). Catalysed by cob(I)alamin adenosyltransferase: MMAB.
* 1-(5'-Phosphoribosyl)-5-amino-4-imidazolecarboxamide <=> 5-Amino-4-imidazolecarboxyamide. 1-(5'-Phosphoribosyl)-5-amino-4-imidazolecarboxamide + Diphosphate <=> 5-Amino-4-imidazolecarboxyamide + 5-Phospho-alpha-D-ribose 1-diphosphate (R04378, EC 2.4.2.7). Catalysed by adenine phosphoribosyltransferase: APRT.
* Hypoxanthine <=> Deoxyinosine. Deoxyinosine + Orthophosphate <=> Hypoxanthine + 2-Deoxy-D-ribose 1-phosphate (R02748, EC 2.4.2.1). Catalysed by purine-nucleoside phosphorylase: PNP, 123036198.
* IMP <=> Hypoxanthine. IMP + Diphosphate <=> Hypoxanthine + 5-Phospho-alpha-D-ribose 1-diphosphate (R01132, EC 2.4.2.8). Catalysed by hypoxanthine phosphoribosyltransferase: HPRT1.
* IMP <=> GMP. IMP + Ammonia + NADP+ <=> GMP + NADPH + H+ (R01134, EC 1.7.1.7). Catalysed by GMP reductase: GMPR2 (123018664), GMPR (123021664).
* Dimethylallyl diphosphate <=> tRNA containing 6-isopentenyladenosine. Dimethylallyl diphosphate + tRNA adenine <=> Diphosphate + tRNA containing 6-isopentenyladenosine (R01122, EC 2.5.1.75). Catalysed by tRNA dimethylallyltransferase: TRIT1 (123017841).
* 3-Methyl-2-oxobutanoic acid <=> [Dihydrolipoyllysine-residue (2-methylpropanoyl)transferase] S-(2-methylpropanoyl)dihydrolipoyllysine. 3-Methyl-2-oxobutanoic acid + Enzyme N6-(lipoyl)lysine <=> [Dihydrolipoyllysine-residue (2-methylpropanoyl)transferase] S-(2-methylpropanoyl)dihydrolipoyllysine + CO2 (R01701, EC 1.2.4.4). Catalysed by 2-oxoisovalerate dehydrogenase E1 component subunit alpha: BCKDHA; 2-oxoisovalerate dehydrogenase E1 component subunit beta: BCKDHB.
* 2-Oxobutanoate <=> 2-(alpha-Hydroxypropyl)thiamine diphosphate. 2-Oxobutanoate + Thiamin diphosphate <=> 2-(alpha-Hydroxypropyl)thiamine diphosphate + CO2 (R10996, EC 1.2.4.4). Catalysed by 2-oxoisovalerate dehydrogenase E1 component subunit alpha: BCKDHA; 2-oxoisovalerate dehydrogenase E1 component subunit beta: BCKDHB.
* 2-(alpha-Hydroxypropyl)thiamine diphosphate <=> Enzyme N6-(S-propyldihydrolipoyl)lysine. 2-(alpha-Hydroxypropyl)thiamine diphosphate + Enzyme N6-(lipoyl)lysine <=> Enzyme N6-(S-propyldihydrolipoyl)lysine + Thiamin diphosphate (R10997, EC 1.2.4.4). Catalysed by 2-oxoisovalerate dehydrogenase E1 component subunit alpha: BCKDHA; 2-oxoisovalerate dehydrogenase E1 component subunit beta: BCKDHB.
* (S)-3-Methyl-2-oxopentanoic acid <=> [Dihydrolipoyllysine-residue (2-methylpropanoyl)transferase] S-(2-methylbutanoyl)dihydrolipoyllysine. (S)-3-Methyl-2-oxopentanoic acid + Enzyme N6-(lipoyl)lysine <=> [Dihydrolipoyllysine-residue (2-methylpropanoyl)transferase] S-(2-methylbutanoyl)dihydrolipoyllysine + CO2 (R04225, EC 1.2.4.4). Catalysed by 2-oxoisovalerate dehydrogenase E1 component subunit alpha: BCKDHA; 2-oxoisovalerate dehydrogenase E1 component subunit beta: BCKDHB.
* (S)-2-Methylbutanoyl-CoA <=> [Dihydrolipoyllysine-residue (2-methylpropanoyl)transferase] S-(2-methylbutanoyl)dihydrolipoyllysine. (S)-2-Methylbutanoyl-CoA + Enzyme N6-(dihydrolipoyl)lysine <=> CoA + [Dihydrolipoyllysine-residue (2-methylpropanoyl)transferase] S-(2-methylbutanoyl)dihydrolipoyllysine (R03174, EC 2.3.1.168). Catalysed by 2-oxoisovalerate dehydrogenase E2 component (dihydrolipoyl transacylase): DBT.
* D-Fructose <=> D-Fructose 6-phosphate. ATP + D-Fructose <=> ADP + D-Fructose 6-phosphate (R00760, EC 2.7.1.1). Catalysed by hexokinase: 123016795, HK1, HKDC1.
* D-Fructose <=> D-Fructose 1-phosphate. ATP + D-Fructose <=> ADP + D-Fructose 1-phosphate (R00866, EC 2.7.1.3). Catalysed by ketohexokinase: KHK (123018753).
* D-Fructose 1-phosphate <=> Glycerone phosphate. D-Fructose 1-phosphate <=> Glycerone phosphate + D-Glyceraldehyde (R02568, EC 4.1.2.13). Catalysed by fructose-bisphosphate aldolase, class I: ALDOC, ALDOA, ALDOB.
* alpha-D-Glucose <=> beta-D-Glucose (R01602, EC 5.1.3.3). Catalysed by aldose 1-epimerase: GALM.
* beta-D-Glucose <=> beta-D-Glucose 6-phosphate. ATP + beta-D-Glucose <=> ADP + beta-D-Glucose 6-phosphate (R01600, EC 2.7.1.1, 2.7.1.2). Catalysed by hexokinase: 123016795, HK1, HKDC1; glucokinase: GCK.
* beta-D-Glucose <=> beta-D-Glucose 6-phosphate. beta-D-Glucose + ADP <=> beta-D-Glucose 6-phosphate + AMP (R09086, EC 2.7.1.147). Catalysed by ADP-dependent glucokinase: ADPGK.
* alpha-D-Glucose <=> Dextrin. Dextrin + H2O <=> D-Glucose + Dextrin (R01791, EC 3.2.1.3). Catalysed by maltase-glucoamylase: SI (123025578).
* alpha-D-Glucose 6-phosphate <=> alpha-D-Glucose. alpha-D-Glucose 6-phosphate + H2O <=> alpha-D-Glucose + Orthophosphate (R01788, EC 3.1.3.9). Catalysed by glucose-6-phosphatase: G6PC2 (123017151), 123017363, 123017408, G6PC3 (123030546).
* (Man)1 (Ser/Thr)1 <=> (GlcNAc)1 (Man)1 (Ser/Thr)1. UDP-N-acetyl-D-glucosamine + G13027 <=> UDP + G13026 (R07619, EC 2.4.1.-). Catalysed by beta-1,2-N-acetylglucosaminyltransferase: POMGNT1 (123029031).
* (GlcNAc)1 (Man)1 (Ser/Thr)1 <=> (GlcNAc)2 (Man)1 (Ser/Thr)1. UDP-N-acetyl-D-glucosamine + G13026 <=> UDP + G13028 (R07621, EC 2.4.1.-). Catalysed by mannosyl alpha-1,6-glycoprotein beta-1,6-N-acetyl-glucosaminyltransferase, isozyme B: MGAT5B.
* CTP <=> CMP. CTP + H2O <=> CMP + Diphosphate (R00515, EC 3.6.1.9, 3.6.1.-). Catalysed by ectonucleotide pyrophosphatase/phosphodiesterase family member 1/3: 123020568, 123020578; putative bifunctional nucleoside triphosphate pyrophosphatase / methyltransferase: ASMTL (123024729).
* CMP <=> Cytidine. CMP + H2O <=> Cytidine + Orthophosphate (R00511, EC 3.1.3.5, 3.1.3.91). Catalysed by 5'-nucleotidase: 123016809, NT5C1A, 123021402, NT5M, NT5C2, 123030882, NT5C; 5'-nucleotidase: NT5E; 7-methylguanosine nucleotidase: NT5C3B (123031813), NT5C3A (123035970).
* Cytidine <=> Uridine. Cytidine + H2O <=> Uridine + Ammonia (R01878, EC 3.5.4.5). Catalysed by cytidine deaminase: CDA (123034696).
* Malonate <=> Malonyl-CoA. ATP + Malonate + CoA <=> AMP + Diphosphate + Malonyl-CoA (R12300, EC 6.2.1.76, 6.2.1.-). Catalysed by malonyl-CoA/methylmalonyl-CoA synthetase: ACSF3.
* Uracil <=> Pseudouridine 5'-phosphate. Uracil + D-Ribose 5-phosphate <=> Pseudouridine 5'-phosphate + H2O (R01055, EC 4.2.1.70). Catalysed by pseudouridylate synthase / pseudouridine kinase: 123028896.
* CMP <=> Cytidine. ATP + Cytidine <=> ADP + CMP (R00513, EC 2.7.1.48). Catalysed by uridine kinase: 123018746, UCK2 (123027994), UCK1 (123028165), UCKL1 (123036022).
* CMP <=> Cytidine. UTP + Cytidine <=> UDP + CMP (R00516). Catalysed by uridine kinase: 123018746, UCK2, UCK1, UCKL1.
* CMP <=> Cytidine. GTP + Cytidine <=> GDP + CMP (R00517, EC 2.7.1.48). Catalysed by uridine kinase: 123018746, UCK2, UCK1, UCKL1.
* CMP <=> Cytidine. dATP + Cytidine <=> dADP + CMP (R01548). Catalysed by uridine kinase: 123018746, UCK2, UCK1, UCKL1.
* CMP <=> Cytidine. dGTP + Cytidine <=> dGDP + CMP (R02091). Catalysed by uridine kinase: 123018746, UCK2, UCK1, UCKL1.
* CMP <=> Cytidine. dCTP + Cytidine <=> dCDP + CMP (R02371). Catalysed by uridine kinase: 123018746, UCK2, UCK1, UCKL1.
* CMP <=> Cytidine. dUTP + Cytidine <=> dUDP + CMP (R02372). Catalysed by uridine kinase: 123018746, UCK2, UCK1, UCKL1.
* CTP <=> CDP. CTP + H2O <=> CDP + Orthophosphate (R00569, EC 3.6.1.5). Catalysed by apyrase: ENTPD3, ENTPD1, ENTPD8.
* CDP <=> CMP. ATP + CMP <=> ADP + CDP (R00512, EC 2.7.4.14). Catalysed by UMP-CMP kinase: CMPK1; UMP-CMP kinase 2, mitochondrial: CMPK2.
* CDP <=> CMP. CDP + H2O <=> CMP + Orthophosphate (R00514, EC 3.6.1.5). Catalysed by apyrase: ENTPD3, ENTPD1, ENTPD8.
* dCTP <=> dCMP. dCTP + H2O <=> dCMP + Diphosphate (R01668, EC 3.6.1.12). Catalysed by dCTP diphosphatase: DCTPP1 (123032254).
* UTP <=> UDP. UTP + H2O <=> UDP + Orthophosphate (R00159, EC 3.6.1.5). Catalysed by apyrase: ENTPD3, ENTPD1, ENTPD8.
* dUDP <=> dUMP. ATP + dUMP <=> ADP + dUDP (R02098, EC 2.7.4.9). Catalysed by dTMP kinase: DTYMK.
* dUMP <=> dCMP. dCMP + H2O <=> dUMP + Ammonia (R01663, EC 3.5.4.12). Catalysed by dCMP deaminase: DCTD (123033335).
* L-Lysine + Biotin <=> Biocytin. Biocytin + H2O <=> Biotin + L-Lysine (R01077, EC 3.5.1.12). Catalysed by biotinidase: BTD (123033836).
* D-Proline <=> 1-Pyrroline-2-carboxylate. D-Proline + Oxygen <=> 1-Pyrroline-2-carboxylate + Hydrogen peroxide (R02894, EC 1.4.3.3). Catalysed by D-amino-acid oxidase: DAO.
* Cadaverine <=> 5-Aminopentanal. Cadaverine + H2O + Oxygen <=> 5-Aminopentanal + Ammonia + Hydrogen peroxide (R06740, EC 1.4.3.21). Catalysed by primary-amine oxidase: 123017373, AOC3 (123017374), 123024704.
* (S)-2,3,4,5-Tetrahydropyridine-2-carboxylate <=> L-Pipecolate. L-Pipecolate + Oxygen <=> (S)-2,3,4,5-Tetrahydropyridine-2-carboxylate + Hydrogen peroxide (R02204, EC 1.5.3.7). Catalysed by sarcosine oxidase / L-pipecolate oxidase: PIPOX.
* D-Serine <=> Pyruvate. D-Serine <=> Pyruvate + Ammonia (R00221, EC 4.3.1.18). Catalysed by D-serine ammonia-lyase: 123020930.
* L-Serine <=> Dehydroalanine. L-Serine <=> Dehydroalanine + H2O (R00590, EC 4.3.1.17). Catalysed by L-serine/L-threonine ammonia-lyase: SDSL, SDS.
* L-Serine <=> L-Cysteine. L-Serine + Hydrogen sulfide <=> L-Cysteine + H2O (R00891, EC 4.2.1.22). Catalysed by cystathionine beta-synthase: 123029065, 123029119.
* L-Serine <=> 5,10-Methylenetetrahydromethanopterin. L-Serine + 5,6,7,8-Tetrahydromethanopterin <=> 5,10-Methylenetetrahydromethanopterin + Glycine + H2O (R09099, EC 2.1.2.1). Catalysed by glycine hydroxymethyltransferase: SHMT1, SHMT2.
* Chitin <=> N-Acetyl-D-glucosamine. Chitin + H2O <=> N-Acetyl-D-glucosamine + Chitin (R01206, EC 3.2.1.14). Catalysed by chitinase: 123024336, 123024341, 123030917, 123034152, 123034162.
* N-Acetyl-D-glucosamine <=> N-Acetyl-D-mannosamine (R01207, EC 5.1.3.8). Catalysed by N-acylglucosamine 2-epimerase: RENBP (123029977).
* Chitin <=> Chitobiose. Chitin + H2O <=> Chitobiose + Chitin (R02334, EC 3.2.1.14). Catalysed by chitinase: 123024336, 123024341, 123030917, 123034152, 123034162.
* Chitobiose <=> N-Acetyl-D-glucosamine. Chitobiose + H2O <=> 2 N-Acetyl-D-glucosamine (R00022, EC 3.2.1.52). Catalysed by hexosaminidase: HEXB, HEXA.
* Uroporphyrinogen I <=> Coproporphyrinogen I. Uroporphyrinogen I <=> Coproporphyrinogen I + 4 CO2 (R04972, EC 4.1.1.37). Catalysed by uroporphyrinogen decarboxylase: UROD.
* Heme <=> Biliverdin. Heme + 3 [Reduced NADPH---hemoprotein reductase] + 3 Oxygen <=> Biliverdin + CO + Fe2+ + 3 [Oxidized NADPH---hemoprotein reductase] + 3 H2O (R00311, EC 1.14.14.18). Catalysed by heme oxygenase 1: HMOX1 (123028924); heme oxygenase 2: HMOX2 (123025002).
* Heme <=> Cytochrome c. Cytochrome c <=> Apocytochrome c + Heme (R02480, EC 4.4.1.17). Catalysed by cytochrome c heme-lyase: 123024576.
* Heme <=> Heme O. Heme + H2O + trans,trans-Farnesyl diphosphate <=> Heme O + Diphosphate (R07411, EC 2.5.1.141). Catalysed by heme o synthase: 123035631.
* Heme O <=> Heme A. Heme O + H2O + 2 Acceptor <=> Heme A + 2 Reduced acceptor (R07412, EC 1.17.99.9). Catalysed by heme a synthase: COX15 (123026516).
* L-Proline <=> Hydroxyproline. L-Proline + 2-Oxoglutarate + Oxygen <=> Hydroxyproline + Succinate + CO2 (R01252, EC 1.14.11.2). Catalysed by prolyl 4-hydroxylase: P4HA1 (123018450), P4HA3 (123033531), P4HA2 (123035761).
* Hydroxyproline <=> L-1-Pyrroline-3-hydroxy-5-carboxylate. Hydroxyproline + NAD+ <=> L-1-Pyrroline-3-hydroxy-5-carboxylate + NADH + H+ (R03291, EC 1.5.1.2). Catalysed by pyrroline-5-carboxylate reductase: PYCR1, PYCR3.
* Hydroxyproline <=> L-1-Pyrroline-3-hydroxy-5-carboxylate. Hydroxyproline + NADP+ <=> L-1-Pyrroline-3-hydroxy-5-carboxylate + NADPH + H+ (R03293, EC 1.5.1.2). Catalysed by pyrroline-5-carboxylate reductase: PYCR1, PYCR3.
* Hydroxyproline <=> L-1-Pyrroline-3-hydroxy-5-carboxylate. Hydroxyproline + Quinone <=> L-1-Pyrroline-3-hydroxy-5-carboxylate + Hydroquinone (R03295, EC 1.5.5.3). Catalysed by hydroxyproline dehydrogenase: PRODH2 (123032097).
* alpha-D-Ribose 1-phosphate <=> D-Ribose 5-phosphate (R01057, EC 5.4.2.2, 5.4.2.7). Catalysed by phosphoglucomutase: PGM1; phosphoglucomutase / phosphopentomutase: PGM2.
* UMP <=> UTP. UTP + H2O <=> UMP + Diphosphate (R00662, EC 3.6.1.9, 3.6.1.-). Catalysed by ectonucleotide pyrophosphatase/phosphodiesterase family member 1/3: 123020568, 123020578; putative bifunctional nucleoside triphosphate pyrophosphatase / methyltransferase: ASMTL.
* UMP <=> Uridine. UMP + H2O <=> Uridine + Orthophosphate (R00963, EC 3.1.3.5). Catalysed by 5'-nucleotidase: 123016809, NT5C1A, 123021402, NT5M, NT5C2, 123030882, NT5C; 5'-nucleotidase: NT5E.
* UMP <=> Uridine. UTP + Uridine <=> UDP + UMP (R00967). Catalysed by uridine kinase: 123018746, UCK2, UCK1, UCKL1.
* UMP <=> Uridine. GTP + Uridine <=> GDP + UMP (R00968, EC 2.7.1.48). Catalysed by uridine kinase: 123018746, UCK2, UCK1, UCKL1.
* UMP <=> Uridine. ITP + Uridine <=> IDP + UMP (R00970). Catalysed by uridine kinase: 123018746, UCK2, UCK1, UCKL1.
* UMP <=> Uridine. dGTP + Uridine <=> dGDP + UMP (R01880). Catalysed by uridine kinase: 123018746, UCK2, UCK1, UCKL1.
* UMP <=> Uridine. dTTP + Uridine <=> dTDP + UMP (R02097). Catalysed by uridine kinase: 123018746, UCK2, UCK1, UCKL1.
* UMP <=> Uridine. dCTP + Uridine <=> dCDP + UMP (R02327). Catalysed by uridine kinase: 123018746, UCK2, UCK1, UCKL1.
* UMP <=> Uridine. dUTP + Uridine <=> dUDP + UMP (R02332). Catalysed by uridine kinase: 123018746, UCK2, UCK1, UCKL1.
* Riboflavin <=> FMN. FMN + H2O <=> Riboflavin + Orthophosphate (R00548, EC 3.1.3.2). Catalysed by tartrate-resistant acid phosphatase type 5: ACP5 (123030065); low molecular weight phosphotyrosine protein phosphatase: ACP1; lysosomal acid phosphatase: ACP2 (123026300).
* FAD <=> FMN. FAD + H2O <=> AMP + FMN (R00160, EC 3.6.1.9). Catalysed by ectonucleotide pyrophosphatase/phosphodiesterase family member 1/3: 123020568, 123020578.
* Thiamin diphosphate <=> Thiamin monophosphate. Thiamin diphosphate + H2O <=> Thiamin monophosphate + Orthophosphate (R00615, EC 3.6.1.15). Catalysed by nucleoside-triphosphatase: NTPCR.
* Thiamin diphosphate <=> Thiamin triphosphate. Thiamin triphosphate + H2O <=> Thiamin diphosphate + Orthophosphate (R00618, EC 3.6.1.28). Catalysed by thiamine-triphosphatase: THTPA (123018631).
* Thiamin diphosphate <=> Thiamin triphosphate. Thiamin diphosphate + ADP <=> Thiamin triphosphate + AMP (R11319, EC 2.7.4.3). Catalysed by adenylate kinase: AK4, 123023833, AK2, AK7, AK8, AK1, AK5, 123029991.
* 1-Phosphatidyl-D-myo-inositol <=> Inositol 1-phosphate. 1-Phosphatidyl-D-myo-inositol + H2O <=> Inositol 1-phosphate + 1,2-Diacyl-sn-glycerol (R03332, EC 3.1.4.11). Catalysed by phosphatidylinositol phospholipase C, gamma-1: PLCG1, 123035300; phosphatidylinositol phospholipase C, delta: PLCD1, PLCD4, PLCD3; phosphatidylinositol phospholipase C, beta: PLCB2, PLCB3, PLCB4, PLCB1; phosphatidylinositol phospholipase C, gamma-2: PLCG2; phosphatidylinositol phospholipase C, epsilon: PLCE1; phosphatidylinositol phospholipase C, zeta: 123034660, PLCZ1; phosphatidylinositol phospholipase C, eta: PLCH1, PLCH2.
* Inositol 1-phosphate <=> myo-Inositol. Inositol 1-phosphate + H2O <=> myo-Inositol + Orthophosphate (R01185, EC 3.1.3.25). Catalysed by myo-inositol-1(or 4)-monophosphatase: IMPA1, IMPA2.
* myo-Inositol + CDP-diacylglycerol <=> 1-Phosphatidyl-D-myo-inositol. CDP-diacylglycerol + myo-Inositol <=> CMP + 1-Phosphatidyl-D-myo-inositol (R01802, EC 2.7.8.11). Catalysed by CDP-diacylglycerol--inositol 3-phosphatidyltransferase: CDIPT (123032300).
* 1-Phosphatidyl-D-myo-inositol <=> 1-Phosphatidyl-1D-myo-inositol 3-phosphate. ATP + 1-Phosphatidyl-D-myo-inositol <=> ADP + 1-Phosphatidyl-1D-myo-inositol 3-phosphate (R03362, EC 2.7.1.137, 2.7.1.154). Catalysed by phosphatidylinositol 3-kinase: PIK3C3 (123024002); phosphatidylinositol-4-phosphate 3-kinase: PIK3C2A (123021237), PIK3C2B (123031113).
* 1-Phosphatidyl-D-myo-inositol <=> 1-Phosphatidyl-1D-myo-inositol 3-phosphate. 1-Phosphatidyl-1D-myo-inositol 3-phosphate + H2O <=> 1-Phosphatidyl-D-myo-inositol + Orthophosphate (R03363, EC 3.1.3.64, 3.1.3.67). Catalysed by myotubularin: MTM1 (123022017); phosphatidylinositol-3,4,5-trisphosphate 3-phosphatase and dual-specificity protein phosphatase PTEN: PTEN (123018466).
* 1-Phosphatidyl-D-myo-inositol <=> 1-Phosphatidyl-1D-myo-inositol 4-phosphate. 1-Phosphatidyl-1D-myo-inositol 4-phosphate + H2O <=> 1-Phosphatidyl-D-myo-inositol + Orthophosphate (R11680, EC 3.1.3.-). Catalysed by phosphatidylinositol 4-phosphatase: SACM1L (123036677); phosphatidylinositol 4-phosphatase: INPP5F (123028326).
* 1-Phosphatidyl-1D-myo-inositol 4-phosphate <=> 1-Phosphatidyl-D-myo-inositol 4,5-bisphosphate. 1-Phosphatidyl-D-myo-inositol 4,5-bisphosphate + H2O <=> 1-Phosphatidyl-1D-myo-inositol 4-phosphate + Orthophosphate (R04404, EC 3.1.3.36). Catalysed by inositol polyphosphate 5-phosphatase INPP5B/F: INPP5B (123018888), OCRL (123022035); inositol polyphosphate 5-phosphatase INPP5E: INPP5E (123035200); synaptojanin: SYNJ2 (123019262), SYNJ1 (123028979).
* 1-Phosphatidyl-1D-myo-inositol 4-phosphate <=> 1-Phosphatidyl-1D-myo-inositol 3,4-bisphosphate. ATP + 1-Phosphatidyl-1D-myo-inositol 4-phosphate <=> ADP + 1-Phosphatidyl-1D-myo-inositol 3,4-bisphosphate (R05795, EC 2.7.1.154). Catalysed by phosphatidylinositol-4-phosphate 3-kinase: PIK3C2A, PIK3C2B.
* 1-Phosphatidyl-1D-myo-inositol 3,4-bisphosphate <=> 1-Phosphatidyl-1D-myo-inositol 3-phosphate. 1-Phosphatidyl-1D-myo-inositol 3,4-bisphosphate + H2O <=> 1-Phosphatidyl-1D-myo-inositol 3-phosphate + Orthophosphate (R07299, EC 3.1.3.66). Catalysed by inositol polyphosphate-4-phosphatase: INPP4B, INPP4A.
* (GlcN)1 (Ino-P)1 <=> 6-(alpha-D-glucosaminyl)-1D-myo-inositol. G00144 + H2O <=> 6-(alpha-D-glucosaminyl)-1D-myo-inositol + Phosphatidate (R06623, EC 3.1.4.50). Catalysed by glycosylphosphatidylinositol phospholipase D: GPLD1 (123021649).
* (GlcN)1 (Ino(acyl)-P)1 (Man)4 (EtN)1 (P)1 <=> (GlcN)1 (Ino(acyl)-P)1 (Man)4 (EtN)2 (P)2. Phosphatidylethanolamine + G00140 <=> 1,2-Diacyl-sn-glycerol + G00141 (R05923, EC 2.7.-.-). Catalysed by GPI ethanolamine phosphate transferase 2/3 subunit F: PIGF; GPI ethanolamine phosphate transferase 3 subunit O: PIGO.
* (GlcN)1 (Ino(acyl)-P)1 (Man)4 (EtN)2 (P)2 <=> (GlcN)1 (Ino(acyl)-P)1 (Man)4 (EtN)3 (P)3. Phosphatidylethanolamine + G00141 <=> 1,2-Diacyl-sn-glycerol + G00151 (R05924, EC 2.7.-.-). Catalysed by GPI ethanolamine phosphate transferase 2/3 subunit F: PIGF; ethanolamine phosphate transferase 2 subunit G: PIGG.
* Menaquinone <=> Menaquinol. Menaquinone + H+ + NADH <=> Menaquinol + NAD+ (R02964, EC 1.6.5.2). Catalysed by NAD(P)H dehydrogenase (quinone): NQO1 (123022203).
* 2-Polyprenyl-6-methoxyphenol <=> 2-Polyprenyl-6-methoxy-1,4-benzoquinone. 2-Polyprenyl-6-methoxyphenol + Oxygen <=> 2-Polyprenyl-6-methoxy-1,4-benzoquinone + H2O (R08773, EC 1.14.13.-). Catalysed by 4-hydroxy-3-polyprenylbenzoate 5-hydroxylase / 2-methoxy-6-polyprenylphenol 4-hydroxylase: COQ6.
* 2-Polyprenyl-6-methoxy-1,4-benzoquinone <=> 2-Polyprenyl-3-methyl-6-methoxy-1,4-benzoquinone. 2-Polyprenyl-6-methoxy-1,4-benzoquinone + S-Adenosyl-L-methionine <=> 2-Polyprenyl-3-methyl-6-methoxy-1,4-benzoquinone + S-Adenosyl-L-homocysteine (R08774). Catalysed by 2-methoxy-6-polyprenyl-1,4-benzoquinol methylase: COQ5.
* 2-Polyprenyl-3-methyl-6-methoxy-1,4-benzoquinone <=> 2-Polyprenyl-3-methyl-5-hydroxy-6-methoxy-1,4-benzoquinone. 2-Polyprenyl-3-methyl-6-methoxy-1,4-benzoquinone + Reduced acceptor + Oxygen <=> 2-Polyprenyl-3-methyl-5-hydroxy-6-methoxy-1,4-benzoquinone + Acceptor + H2O (R08775, EC 1.14.13.-). Catalysed by 3-demethoxyubiquinol 3-hydroxylase: COQ7.
* UDP-glucose <=> D-Glucose 1-phosphate. UDP-glucose + H2O <=> UMP + D-Glucose 1-phosphate (R00287, EC 3.6.1.9). Catalysed by ectonucleotide pyrophosphatase/phosphodiesterase family member 1/3: 123020568, 123020578.
* Sucrose <=> D-Glucose + D-Fructose. Sucrose + H2O <=> D-Fructose + D-Glucose (R00801, EC 3.2.1.20). Catalysed by maltase-glucoamylase: SI; lysosomal alpha-glucosidase: 123025221, GAA (123036907); neutral alpha-glucosidase C: GANC (123026802).
* D-Glucose 1-phosphate <=> alpha-D-Glucose 1,6-bisphosphate. 3-Phospho-D-glyceroyl phosphate + D-Glucose 1-phosphate <=> 3-Phospho-D-glycerate + alpha-D-Glucose 1,6-bisphosphate (R01660, EC 2.7.1.106). Catalysed by glucose-1,6-bisphosphate synthase: PGM2L1 (123017288).
* alpha,alpha-Trehalose <=> D-Glucose. alpha,alpha-Trehalose + H2O <=> 2 D-Glucose (R00010, EC 3.2.1.28). Catalysed by alpha,alpha-trehalase: TREH (123020235).
* Cellobiose <=> D-Glucose. Cellobiose + H2O <=> 2 D-Glucose (R00306, EC 3.2.1.21). Catalysed by beta-glucosidase: LCTL.
* Cellodextrin <=> Cellobiose. Cellodextrin + (n-2) H2O <=> (n-2) D-Glucose + Cellobiose (R02887, EC 3.2.1.21). Catalysed by beta-glucosidase: LCTL.
* beta-D-Glucoside <=> D-Glucose. beta-D-Glucoside + H2O <=> D-Glucose + ROH (R03527, EC 3.2.1.21). Catalysed by beta-glucosidase: LCTL.
* UDP-glucuronate <=> D-Glucuronate. UDP-glucuronate + H2O <=> UDP + D-Glucuronate (R08615, EC 2.4.1.17). Catalysed by glucuronosyltransferase: 123024275.
* D-Glucuronolactone <=> D-Glucarate. D-Glucuronolactone + NAD+ + 2 H2O <=> D-Glucarate + NADH + H+ (R02957, EC 1.2.1.3). Catalysed by aldehyde dehydrogenase (NAD+): ALDH3A2, ALDH2, ALDH16A1; aldehyde dehydrogenase family 9 member A1: ALDH9A1; aldehyde dehydrogenase family 7 member A1: ALDH7A1.
* L-Arabitol <=> L-Arabinose. L-Arabitol + NAD+ <=> L-Arabinose + NADH + H+ (R01758, EC 1.1.1.21). Catalysed by aldehyde reductase: 123017743, 123036401.
* L-Arabitol <=> L-Arabinose. L-Arabitol + NADP+ <=> L-Arabinose + NADPH + H+ (R01759, EC 1.1.1.21). Catalysed by aldehyde reductase: 123017743, 123036401.
* (GlcNAc)3 (Man)3 (Asn)1 <=> (GlcNAc)3 (LFuc)1 (Man)3 (Asn)1. GDP-L-fucose + G00014 <=> GDP + G10770 (R09319, EC 2.4.1.68). Catalysed by glycoprotein 6-alpha-L-fucosyltransferase: FUT8.
* (Gal)1 (GlcNAc)3 (LFuc)1 (Man)3 (Asn)1 <=> (Gal)1 (GlcNAc)2 (LFuc)1 (Man)3 (Asn)1. G13057 + H2O <=> N-Acetyl-D-glucosamine + G13058 (R09323, EC 3.2.1.52). Catalysed by hexosaminidase: 123034858, HEXD (123035654).
* Indole-3-acetaldehyde <=> Indole-3-acetate. Indole-3-acetaldehyde + NAD+ + H2O <=> Indole-3-acetate + NADH + H+ (R02678, EC 1.2.1.3). Catalysed by aldehyde dehydrogenase (NAD+): ALDH3A2, ALDH2, ALDH16A1; aldehyde dehydrogenase family 9 member A1: ALDH9A1; aldehyde dehydrogenase family 7 member A1: ALDH7A1.
* L-Tryptophan <=> Indolepyruvate. L-Tryptophan + H2O + Oxygen <=> Indolepyruvate + Ammonia + Hydrogen peroxide (R00677, EC 1.4.3.2). Catalysed by L-amino-acid oxidase: 123034405, 123034410, 123034411, 123034607.
* 3,4-Dihydroxyphenylacetaldehyde <=> 3,4-Dihydroxyphenylacetate. 3,4-Dihydroxyphenylacetaldehyde + NAD+ + H2O <=> 3,4-Dihydroxyphenylacetate + NADH + H+ (R03300, EC 1.2.1.5). Catalysed by aldehyde dehydrogenase (NAD(P)+): ALDH3B1.
* 3,4-Dihydroxyphenylacetaldehyde <=> 3,4-Dihydroxyphenylacetate. 3,4-Dihydroxyphenylacetaldehyde + NADP+ + H2O <=> 3,4-Dihydroxyphenylacetate + NADPH + H+ (R03302, EC 1.2.1.5). Catalysed by aldehyde dehydrogenase (NAD(P)+): ALDH3B1.
* L-Formylkynurenine <=> Formylanthranilate. L-Formylkynurenine + H2O <=> Formylanthranilate + L-Alanine (R03936, EC 3.7.1.3). Catalysed by kynureninase: KYNU.
* Formylanthranilate <=> Anthranilate. Formylanthranilate + H2O <=> Formate + Anthranilate (R00988, EC 3.5.1.9). Catalysed by arylformamidase: AFMID.
* Anthranilate <=> L-Kynurenine. L-Kynurenine + H2O <=> Anthranilate + L-Alanine (R00987, EC 3.7.1.3). Catalysed by kynureninase: KYNU.
* L-Kynurenine <=> 4-(2-Aminophenyl)-2,4-dioxobutanoate. L-Kynurenine + 2-Oxoglutarate <=> 4-(2-Aminophenyl)-2,4-dioxobutanoate + L-Glutamate (R01956, EC 2.6.1.7). Catalysed by kynurenine---oxoglutarate transaminase / cysteine-S-conjugate beta-lyase / glutamine---phenylpyruvate transaminase: KYAT3, KYAT1; kynurenine/2-aminoadipate aminotransferase: 123023816, 123023817.
* 3-Hydroxyanthranilate <=> Cinnavalininate. 2 3-Hydroxyanthranilate + 4 Oxygen <=> Cinnavalininate + 2 Superoxide + 2 Hydrogen peroxide + 2 H+ (R02670, EC 1.11.1.6). Catalysed by catalase: CAT.
* Nicotinate D-ribonucleotide <=> Nicotinate. Nicotinate D-ribonucleotide + Diphosphate + ADP + Orthophosphate <=> Nicotinate + 5-Phospho-alpha-D-ribose 1-diphosphate + ATP + H2O + H+ (R01724, EC 6.3.4.21). Catalysed by nicotinate phosphoribosyltransferase: NAPRT (123035246).
* 1-Methylnicotinamide <=> N1-Methyl-4-pyridone-5-carboxamide. 1-Methylnicotinamide + Oxygen + H2O <=> N1-Methyl-4-pyridone-5-carboxamide + Hydrogen peroxide + H+ (R04085, EC 1.2.3.1). Catalysed by aldehyde oxidase: AOX1, 123024423.
* 1-Methylnicotinamide <=> N1-Methyl-2-pyridone-5-carboxamide. 1-Methylnicotinamide + Oxygen + H2O <=> N1-Methyl-2-pyridone-5-carboxamide + Hydrogen peroxide + H+ (R08408, EC 1.2.3.1). Catalysed by aldehyde oxidase: AOX1, 123024423.

Name of this pathway: Metabolic pathways - Varanus komodoensis (Komodo dragon)
KEGG pathway vko01100
